One subsystem of Ca_iYZ766_16-Jun-2014 (riyeyan/iCac-F1ATPase), a genome-scale metabolic model of Clostridium acetobutylicum ATCC 824: 16 reactions and 20 genes.

1. Arbutin 6 phosphate glucohydrolase, EC 3.2.1.86
   Arbutin 6-phosphate + H2O -> D-Glucose 6-phosphate + Hydroquinone  (cytoplasm)
   Genes: CAC3426 or CAC0743 or CAC1408

2. amylose synthase, EC 2.4.1.21
   3 ADP-glucose <-> 3 ADP + Amylose  (cytoplasm)
   Genes: CAC2239

3. starch phosphorylase, EC 2.4.1.1
   Orthophosphate + Starch <-> Amylose + D-Glucose 1-phosphate  (cytoplasm)
   Genes: CAC1664 or CAC0857

4. Fructose Bisphosphate Aldolase, EC 4.1.2.13
   D-Fructose 1,6-bisphosphate -> Glycerone phosphate + D-Glyceraldehyde 3-phosphate + H+  (cytoplasm)
   Genes: CAC0827 or CAP0064

5. Sedoheptulose 1 7 bisphosphate D glyceraldehyde 3 phosphate lyase, EC 4.1.2.13
   Glycerone phosphate + D-Erythrose 4-phosphate + H+ <-> Sedoheptulose 1,7-bisphosphate  (cytoplasm)
   Genes: CAP0064 or CAC0827

6. Sedoheptulose 1 7 bisphosphate 1 phosphohydrolase, EC 3.1.3.11
   H2O + Sedoheptulose 1,7-bisphosphate -> Orthophosphate + Sedoheptulose 7-phosphate  (cytoplasm)
   Genes: CAC1088 or CAC1572

7. D glyceraldehyde 3 phosphate NAD oxidoreductase phosphorylating, EC 1.2.1.12
   D-Glyceraldehyde 3-phosphate + NAD+ + Orthophosphate <-> 3-Phospho-D-glyceroyl phosphate + H+ + NADH  (cytoplasm)
   Genes: CAC0709

8. Phosphoglycerate Kinase, EC 2.7.2.3
   3-Phospho-D-glyceroyl phosphate + ADP <-> 3-Phospho-D-glycerate + ATP + H+  (cytoplasm)
   Genes: CAC0710

9. 2 Phospho D glycerate 2 3 phosphomutase, EC 5.4.2.1, 5.4.2.4
   3-Phospho-D-glycerate + H+ <-> 2-Phospho-D-glycerate  (cytoplasm)
   Genes: CAC0167 or CAC0712 or CAC2741 or CAC3021

10. Phosphopyruvate Hydratase, EC 4.2.1.11
   2-Phospho-D-glycerate <-> H2O + Phosphoenolpyruvate  (cytoplasm)
   Genes: CAC0713

11. D Glyceraldehyde 3 phosphate NADP oxidoreductase, EC 1.2.1.9
   D-Glyceraldehyde 3-phosphate + H2O + NADP+ -> 3-Phospho-D-glycerate + 2 H+ + NADPH  (cytoplasm)
   Genes: CAC3657

12. D Glyceraldehyde 3 phosphate ferredoxin oxidoreductase, EC 1.2.7.5
   Oxidized ferredoxin + D-Glyceraldehyde 3-phosphate + H2O -> 3-Phospho-D-glycerate + Reduced ferredoxin + 3 H+  (cytoplasm)
   Genes: CAC2018

13. beta D Fructose 1 6 bisphosphate 1 phosphohydrolase, EC 3.1.3.11
   D-Fructose 1,6-bisphosphate + H2O -> D-Fructose 6-phosphate + Orthophosphate  (cytoplasm)
   Genes: CAC1088 or CAC1572

14. Salicin 6-phosphate glucohydrolase, EC 3.2.1.86
   H2O + Salicin 6-phosphate -> D-Glucose 6-phosphate + Salicyl alcohol  (cytoplasm)
   Genes: CAC3426 or CAC0743 or CAC1408

15. starch hydrolysing, EC 3.2.1.1
   H2O + Starch <-> Dextrin  (cytoplasm)
   Genes: CAP0098

16. dextrin hydrolysing, EC 3.2.1.1
   Dextrin + H2O <-> 2 Maltose  (cytoplasm)
   Genes: CAP0098

Subsystem: Glycolysis / Gluconeogenesis